Sphingolipid metabolism in Saccharomyces cerevisiae S288C
Subsystem of The Consensus Genome-Scale Metabolic Model of Yeast (hongzhonglu/digital_cell_course), a genome-scale metabolic model of Saccharomyces cerevisiae S288C. It holds 77 reactions and 9 genes.

1. IPS phospholipase C, EC 3.1.4.-
   H2O + mannosylinositol phosphorylceramide A (C24) => ceramide-1 (C24) + mannose-1D-myo-inositol 1-phosphate  (endoplasmic reticulum)
   Genes: ISC1 [YER019W]
   Evidence: PMID 11006294, 18296751

2. ceramide-1 hydroxylase (24C), EC 1.-.-.-
   ceramide-1 (C24) + H+ + NADPH + oxygen => ceramide-2 (C24) + H2O + NADP(+)  (endoplasmic reticulum)
   Genes: SUR2 [YDR297W]
   Evidence: PMID 18296751, 9368039
   MetaNetX MNXR126673

3. ceramide-3 synthase (24C), EC 1.-.-.-
   ceramide-2 (C24) + H+ + NADPH + oxygen => ceramide-3 (C24) + H2O + NADP(+)  (endoplasmic reticulum)
   Genes: SCS7 [YMR272C]
   Evidence: PMID 18296751, 9368039
   MetaNetX MNXR126670

4. ceramide-4 synthase (24C), EC 1.-.-.-
   ceramide-3 (C24) + H+ + NADPH + oxygen => ceramide-4 (C24) + H2O + NADP(+)  (endoplasmic reticulum)
   Genes: SCS7 [YMR272C]
   Evidence: PMID 18296751, 9368039
   MetaNetX MNXR126672

5. ceramide-1 hydroxylase (24C), EC 1.-.-.-
   ceramide-1 (C24) + H+ + NADPH + oxygen => ceramide-2' (C24) + H2O + NADP(+)  (endoplasmic reticulum)
   Genes: SCS7 [YMR272C]
   Evidence: PMID 18296751, 9368039
   MetaNetX MNXR126668

6. IPS phospholipase C, EC 3.1.4.-
   H2O + mannosylinositol phosphorylceramide A (C26) => ceramide-1 (C26) + mannose-1D-myo-inositol 1-phosphate  (endoplasmic reticulum)
   Genes: ISC1 [YER019W]
   Evidence: PMID 11006294, 18296751

7. ceramide-1 hydroxylase (26C), EC 1.-.-.-
   ceramide-1 (C26) + H+ + NADPH + oxygen => ceramide-2 (C26) + H2O + NADP(+)  (endoplasmic reticulum)
   Genes: SUR2 [YDR297W]
   Evidence: PMID 18296751, 9368039
   MetaNetX MNXR126661

8. ceramide-3 synthase (26C), EC 1.-.-.-
   ceramide-2 (C26) + H+ + NADPH + oxygen => ceramide-3 (C26) + H2O + NADP(+)  (endoplasmic reticulum)
   Genes: SCS7 [YMR272C]
   Evidence: PMID 18296751, 9368039
   MetaNetX MNXR126669

9. ceramide-4 synthase (26C), EC 1.-.-.-
   ceramide-3 (C26) + H+ + NADPH + oxygen => ceramide-4 (C26) + H2O + NADP(+)  (endoplasmic reticulum)
   Genes: SCS7 [YMR272C]
   Evidence: PMID 18296751, 9368039
   MetaNetX MNXR126671

10. ceramide-1 hydroxylase (26C), EC 1.-.-.-
   ceramide-1 (C26) + H+ + NADPH + oxygen => ceramide-2' (C26) + H2O + NADP(+)  (endoplasmic reticulum)
   Genes: SCS7 [YMR272C]
   Evidence: PMID 18296751, 9368039
   MetaNetX MNXR126662

11. IPS phospholipase C, EC 3.1.4.-
   H2O + mannosylinositol phosphorylceramide B' (C24) => ceramide-2' (C24) + mannose-1D-myo-inositol 1-phosphate  (endoplasmic reticulum)
   Genes: ISC1 [YER019W]
   Evidence: PMID 11006294, 18296751

12. IPS phospholipase C, EC 3.1.4.-
   H2O + mannosylinositol phosphorylceramide B' (C26) => ceramide-2' (C26) + mannose-1D-myo-inositol 1-phosphate  (endoplasmic reticulum)
   Genes: ISC1 [YER019W]
   Evidence: PMID 11006294, 18296751

13. IPS phospholipase C, EC 3.1.4.-
   H2O + mannosylinositol phosphorylceramide B (C24) => ceramide-2 (C24) + mannose-1D-myo-inositol 1-phosphate  (endoplasmic reticulum)
   Genes: ISC1 [YER019W]
   Evidence: PMID 11006294, 18296751

14. IPS phospholipase C, EC 3.1.4.-
   H2O + mannosylinositol phosphorylceramide B (C26) => ceramide-2 (C26) + mannose-1D-myo-inositol 1-phosphate  (endoplasmic reticulum)
   Genes: ISC1 [YER019W]
   Evidence: PMID 11006294, 18296751

15. IPS phospholipase C, EC 3.1.4.-
   H2O + mannosylinositol phosphorylceramide C (C24) => ceramide-3 (C24) + mannose-1D-myo-inositol 1-phosphate  (endoplasmic reticulum)
   Genes: ISC1 [YER019W]
   Evidence: PMID 11006294, 18296751

16. IPS phospholipase C, EC 3.1.4.-
   H2O + mannosylinositol phosphorylceramide C (C26) => ceramide-3 (C26) + mannose-1D-myo-inositol 1-phosphate  (endoplasmic reticulum)
   Genes: ISC1 [YER019W]
   Evidence: PMID 11006294, 18296751

17. IPS phospholipase C, EC 3.1.4.-
   H2O + mannosylinositol phosphorylceramide D (C24) => ceramide-4 (C24) + mannose-1D-myo-inositol 1-phosphate  (endoplasmic reticulum)
   Genes: ISC1 [YER019W]
   Evidence: PMID 11006294, 18296751

18. IPS phospholipase C, EC 3.1.4.-
   H2O + mannosylinositol phosphorylceramide D (C26) => ceramide-4 (C26) + mannose-1D-myo-inositol 1-phosphate  (endoplasmic reticulum)
   Genes: ISC1 [YER019W]
   Evidence: PMID 11006294, 18296751

19. IPS phospholipase C, EC 3.1.4.-
   H2O + inositol phosphomannosylinositol phosphoceramide A (C24) => ceramide-1 (C24) + mannose-(1D-myo-inositol 1-phosphate)2  (endoplasmic reticulum)
   Genes: ISC1 [YER019W]
   Evidence: PMID 11006294, 18296751

20. IPS phospholipase C, EC 3.1.4.-
   H2O + inositol phosphomannosylinositol phosphoceramide A (C26) => ceramide-1 (C26) + mannose-(1D-myo-inositol 1-phosphate)2  (endoplasmic reticulum)
   Genes: ISC1 [YER019W]
   Evidence: PMID 11006294, 18296751

21. IPS phospholipase C, EC 3.1.4.-
   H2O + inositol phosphomannosylinositol phosphoceramide B' (C24) => ceramide-2' (C24) + mannose-(1D-myo-inositol 1-phosphate)2  (endoplasmic reticulum)
   Genes: ISC1 [YER019W]
   Evidence: PMID 11006294, 18296751

22. IPS phospholipase C, EC 3.1.4.-
   H2O + inositol phosphomannosylinositol phosphoceramide B' (C26) => ceramide-2' (C26) + mannose-(1D-myo-inositol 1-phosphate)2  (endoplasmic reticulum)
   Genes: ISC1 [YER019W]
   Evidence: PMID 11006294, 18296751

23. IPS phospholipase C, EC 3.1.4.-
   H2O + inositol phosphomannosylinositol phosphoceramide B (C24) => ceramide-2 (C24) + mannose-(1D-myo-inositol 1-phosphate)2  (endoplasmic reticulum)
   Genes: ISC1 [YER019W]
   Evidence: PMID 11006294, 18296751

24. IPS phospholipase C, EC 3.1.4.-
   H2O + inositol phosphomannosylinositol phosphoceramide B (C26) => ceramide-2 (C26) + mannose-(1D-myo-inositol 1-phosphate)2  (endoplasmic reticulum)
   Genes: ISC1 [YER019W]
   Evidence: PMID 11006294, 18296751

25. IPS phospholipase C, EC 3.1.4.-
   H2O + inositol phosphomannosylinositol phosphoceramide C (C24) => ceramide-3 (C24) + mannose-(1D-myo-inositol 1-phosphate)2  (endoplasmic reticulum)
   Genes: ISC1 [YER019W]
   Evidence: PMID 11006294, 18296751

26. IPS phospholipase C, EC 3.1.4.-
   H2O + inositol phosphomannosylinositol phosphoceramide C (C26) => ceramide-3 (C26) + mannose-(1D-myo-inositol 1-phosphate)2  (endoplasmic reticulum)
   Genes: ISC1 [YER019W]
   Evidence: PMID 11006294, 18296751

27. IPS phospholipase C, EC 3.1.4.-
   H2O + inositol phosphomannosylinositol phosphoceramide D (C24) => ceramide-4 (C24) + mannose-(1D-myo-inositol 1-phosphate)2  (endoplasmic reticulum)
   Genes: ISC1 [YER019W]
   Evidence: PMID 11006294, 18296751

28. IPS phospholipase C, EC 3.1.4.-
   H2O + inositol phosphomannosylinositol phosphoceramide D (C26) => ceramide-4 (C26) + mannose-(1D-myo-inositol 1-phosphate)2  (endoplasmic reticulum)
   Genes: ISC1 [YER019W]
   Evidence: PMID 11006294, 18296751

29. IPS phospholipase C, EC 3.1.4.-
   H2O + inositol-P-ceramide A (C24) => 1D-myo-inositol 3-phosphate + ceramide-1 (C24) + 2 H+  (mitochondrion)
   Genes: ISC1 [YER019W]
   Evidence: PMID 17880915, 18296751
   Note: model.S(606,481) curated (PR #222)

30. IPS phospholipase C, EC 3.1.4.-
   H2O + inositol-P-ceramide A (C26) => 1D-myo-inositol 3-phosphate + ceramide-1 (C26) + 2 H+  (mitochondrion)
   Genes: ISC1 [YER019W]
   Evidence: PMID 17880915, 18296751
   Note: model.S(606,482) curated (PR #222)

31. IPS phospholipase C, EC 3.1.4.-
   H2O + inositol-P-ceramide B' (C24) => 1D-myo-inositol 3-phosphate + ceramide-2' (C24) + 2 H+  (mitochondrion)
   Genes: ISC1 [YER019W]
   Evidence: PMID 17880915, 18296751
   Note: model.S(606,483) curated (PR #222)

32. IPS phospholipase C, EC 3.1.4.-
   H2O + inositol-P-ceramide B' (C26) => 1D-myo-inositol 3-phosphate + ceramide-2' (C26) + 2 H+  (mitochondrion)
   Genes: ISC1 [YER019W]
   Evidence: PMID 17880915, 18296751
   Note: model.S(606,484) curated (PR #222)

33. IPS phospholipase C, EC 3.1.4.-
   H2O + inositol-P-ceramide B (C24) => 1D-myo-inositol 3-phosphate + ceramide-2 (C24) + 2 H+  (mitochondrion)
   Genes: ISC1 [YER019W]
   Evidence: PMID 17880915, 18296751
   Note: model.S(606,485) curated (PR #222)

34. IPS phospholipase C, EC 3.1.4.-
   H2O + inositol-P-ceramide B (C26) => 1D-myo-inositol 3-phosphate + ceramide-2 (C26) + 2 H+  (mitochondrion)
   Genes: ISC1 [YER019W]
   Evidence: PMID 17880915, 18296751
   Note: model.S(606,486) curated (PR #222)

35. IPS phospholipase C, EC 3.1.4.-
   H2O + inositol-P-ceramide C (C24) => 1D-myo-inositol 3-phosphate + ceramide-3 (C24) + 2 H+  (mitochondrion)
   Genes: ISC1 [YER019W]
   Evidence: PMID 17880915, 18296751
   Note: model.S(606,487) curated (PR #222)

36. IPS phospholipase C, EC 3.1.4.-
   H2O + inositol-P-ceramide C (C26) => 1D-myo-inositol 3-phosphate + ceramide-3 (C26) + 2 H+  (mitochondrion)
   Genes: ISC1 [YER019W]
   Evidence: PMID 17880915, 18296751
   Note: model.S(606,488) curated (PR #222)

37. IPS phospholipase C, EC 3.1.4.-
   H2O + inositol-P-ceramide D (C24) => 1D-myo-inositol 3-phosphate + ceramide-4 (C24) + 2 H+  (mitochondrion)
   Genes: ISC1 [YER019W]
   Evidence: PMID 17880915, 18296751
   Note: model.S(606,489) curated (PR #222)

38. IPS phospholipase C, EC 3.1.4.-
   H2O + inositol-P-ceramide D (C26) => 1D-myo-inositol 3-phosphate + ceramide-4 (C26) + 2 H+  (mitochondrion)
   Genes: ISC1 [YER019W]
   Evidence: PMID 17880915, 18296751
   Note: model.S(606,490) curated (PR #222)

39. IPS phospholipase C, EC 3.1.4.-
   H2O + mannosylinositol phosphorylceramide A (C24) => ceramide-1 (C24) + mannose-1D-myo-inositol 1-phosphate  (mitochondrion)
   Genes: ISC1 [YER019W]
   Evidence: PMID 17880915, 18296751

40. IPS phospholipase C, EC 3.1.4.-
   H2O + mannosylinositol phosphorylceramide A (C26) => ceramide-1 (C26) + mannose-1D-myo-inositol 1-phosphate  (mitochondrion)
   Genes: ISC1 [YER019W]
   Evidence: PMID 17880915, 18296751

41. IPS phospholipase C, EC 3.1.4.-
   H2O + mannosylinositol phosphorylceramide B' (C24) => ceramide-2' (C24) + mannose-1D-myo-inositol 1-phosphate  (mitochondrion)
   Genes: ISC1 [YER019W]
   Evidence: PMID 17880915, 18296751

42. IPS phospholipase C, EC 3.1.4.-
   H2O + mannosylinositol phosphorylceramide B' (C26) => ceramide-2' (C26) + mannose-1D-myo-inositol 1-phosphate  (mitochondrion)
   Genes: ISC1 [YER019W]
   Evidence: PMID 17880915, 18296751

43. IPS phospholipase C, EC 3.1.4.-
   H2O + mannosylinositol phosphorylceramide B (C24) => ceramide-2 (C24) + mannose-1D-myo-inositol 1-phosphate  (mitochondrion)
   Genes: ISC1 [YER019W]
   Evidence: PMID 17880915, 18296751

44. IPS phospholipase C, EC 3.1.4.-
   H2O + mannosylinositol phosphorylceramide B (C26) => ceramide-2 (C26) + mannose-1D-myo-inositol 1-phosphate  (mitochondrion)
   Genes: ISC1 [YER019W]
   Evidence: PMID 17880915, 18296751

45. IPS phospholipase C, EC 3.1.4.-
   H2O + mannosylinositol phosphorylceramide C (C24) => ceramide-3 (C24) + mannose-1D-myo-inositol 1-phosphate  (mitochondrion)
   Genes: ISC1 [YER019W]
   Evidence: PMID 17880915, 18296751

46. IPS phospholipase C, EC 3.1.4.-
   H2O + mannosylinositol phosphorylceramide C (C26) => ceramide-3 (C26) + mannose-1D-myo-inositol 1-phosphate  (mitochondrion)
   Genes: ISC1 [YER019W]
   Evidence: PMID 17880915, 18296751

47. IPS phospholipase C, EC 3.1.4.-
   H2O + mannosylinositol phosphorylceramide D (C24) => ceramide-4 (C24) + mannose-1D-myo-inositol 1-phosphate  (mitochondrion)
   Genes: ISC1 [YER019W]
   Evidence: PMID 17880915, 18296751

48. IPS phospholipase C, EC 3.1.4.-
   H2O + mannosylinositol phosphorylceramide D (C26) => ceramide-4 (C26) + mannose-1D-myo-inositol 1-phosphate  (mitochondrion)
   Genes: ISC1 [YER019W]
   Evidence: PMID 17880915, 18296751

49. IPS phospholipase C, EC 3.1.4.-
   H2O + inositol phosphomannosylinositol phosphoceramide A (C24) => ceramide-1 (C24) + mannose-(1D-myo-inositol 1-phosphate)2  (mitochondrion)
   Genes: ISC1 [YER019W]
   Evidence: PMID 17880915, 18296751

50. IPS phospholipase C, EC 3.1.4.-
   H2O + inositol phosphomannosylinositol phosphoceramide A (C26) => ceramide-1 (C26) + mannose-(1D-myo-inositol 1-phosphate)2  (mitochondrion)
   Genes: ISC1 [YER019W]
   Evidence: PMID 17880915, 18296751

51. IPS phospholipase C, EC 3.1.4.-
   H2O + inositol phosphomannosylinositol phosphoceramide B' (C24) => ceramide-2' (C24) + mannose-(1D-myo-inositol 1-phosphate)2  (mitochondrion)
   Genes: ISC1 [YER019W]
   Evidence: PMID 17880915, 18296751

52. IPS phospholipase C, EC 3.1.4.-
   H2O + inositol phosphomannosylinositol phosphoceramide B' (C26) => ceramide-2' (C26) + mannose-(1D-myo-inositol 1-phosphate)2  (mitochondrion)
   Genes: ISC1 [YER019W]
   Evidence: PMID 17880915, 18296751

53. IPS phospholipase C, EC 3.1.4.-
   H2O + inositol phosphomannosylinositol phosphoceramide B (C24) => ceramide-2 (C24) + mannose-(1D-myo-inositol 1-phosphate)2  (mitochondrion)
   Genes: ISC1 [YER019W]
   Evidence: PMID 17880915, 18296751

54. IPS phospholipase C, EC 3.1.4.-
   H2O + inositol phosphomannosylinositol phosphoceramide B (C26) => ceramide-2 (C26) + mannose-(1D-myo-inositol 1-phosphate)2  (mitochondrion)
   Genes: ISC1 [YER019W]
   Evidence: PMID 17880915, 18296751

55. IPS phospholipase C, EC 3.1.4.-
   H2O + inositol phosphomannosylinositol phosphoceramide C (C24) => ceramide-3 (C24) + mannose-(1D-myo-inositol 1-phosphate)2  (mitochondrion)
   Genes: ISC1 [YER019W]
   Evidence: PMID 17880915, 18296751

56. IPS phospholipase C, EC 3.1.4.-
   H2O + inositol phosphomannosylinositol phosphoceramide C (C26) => ceramide-3 (C26) + mannose-(1D-myo-inositol 1-phosphate)2  (mitochondrion)
   Genes: ISC1 [YER019W]
   Evidence: PMID 17880915, 18296751

57. IPS phospholipase C, EC 3.1.4.-
   H2O + inositol phosphomannosylinositol phosphoceramide D (C24) => ceramide-4 (C24) + mannose-(1D-myo-inositol 1-phosphate)2  (mitochondrion)
   Genes: ISC1 [YER019W]
   Evidence: PMID 17880915, 18296751

58. IPS phospholipase C, EC 3.1.4.-
   H2O + inositol phosphomannosylinositol phosphoceramide D (C26) => ceramide-4 (C26) + mannose-(1D-myo-inositol 1-phosphate)2  (mitochondrion)
   Genes: ISC1 [YER019W]
   Evidence: PMID 17880915, 18296751

59. IPS phospholipase C, EC 3.1.4.-
   H2O + inositol-P-ceramide A (C24) => 1D-myo-inositol 1-phosphate + ceramide-1 (C24) + 2 H+  (endoplasmic reticulum)
   Genes: ISC1 [YER019W]
   Evidence: PMID 11006294, 18296751
   Note: model.S(602,511) curated (PR #222)

60. IPS phospholipase C, EC 3.1.4.-
   H2O + inositol-P-ceramide A (C26) => 1D-myo-inositol 1-phosphate + ceramide-1 (C26) + 2 H+  (endoplasmic reticulum)
   Genes: ISC1 [YER019W]
   Evidence: PMID 11006294, 18296751
   Note: model.S(602,512) curated (PR #222)

61. IPS phospholipase C, EC 3.1.4.-
   H2O + inositol-P-ceramide B' (C24) => 1D-myo-inositol 1-phosphate + ceramide-2' (C24) + 2 H+  (endoplasmic reticulum)
   Genes: ISC1 [YER019W]
   Evidence: PMID 11006294, 18296751
   Note: model.S(602,513) curated (PR #222)

62. IPS phospholipase C, EC 3.1.4.-
   H2O + inositol-P-ceramide B' (C26) => 1D-myo-inositol 1-phosphate + ceramide-2' (C26) + 2 H+  (endoplasmic reticulum)
   Genes: ISC1 [YER019W]
   Evidence: PMID 11006294, 18296751
   Note: model.S(602,514) curated (PR #222)

63. IPS phospholipase C, EC 3.1.4.-
   H2O + inositol-P-ceramide B (C24) => 1D-myo-inositol 1-phosphate + ceramide-2 (C24) + 2 H+  (endoplasmic reticulum)
   Genes: ISC1 [YER019W]
   Evidence: PMID 11006294, 18296751
   Note: model.S(602,515) curated (PR #222)

64. IPS phospholipase C, EC 3.1.4.-
   H2O + inositol-P-ceramide B (C26) => 1D-myo-inositol 1-phosphate + ceramide-2 (C26) + 2 H+  (endoplasmic reticulum)
   Genes: ISC1 [YER019W]
   Evidence: PMID 11006294, 18296751
   Note: model.S(602,516) curated (PR #222)

65. IPS phospholipase C, EC 3.1.4.-
   H2O + inositol-P-ceramide C (C24) => 1D-myo-inositol 1-phosphate + ceramide-3 (C24) + 2 H+  (endoplasmic reticulum)
   Genes: ISC1 [YER019W]
   Evidence: PMID 11006294, 18296751
   Note: model.S(602,517) curated (PR #222)

66. IPS phospholipase C, EC 3.1.4.-
   H2O + inositol-P-ceramide C (C26) => 1D-myo-inositol 1-phosphate + ceramide-3 (C26) + 2 H+  (endoplasmic reticulum)
   Genes: ISC1 [YER019W]
   Evidence: PMID 11006294, 18296751
   Note: model.S(602,518) curated (PR #222)

67. IPS phospholipase C, EC 3.1.4.-
   H2O + inositol-P-ceramide D (C24) => 1D-myo-inositol 1-phosphate + ceramide-4 (C24) + 2 H+  (endoplasmic reticulum)
   Genes: ISC1 [YER019W]
   Evidence: PMID 11006294, 18296751
   Note: model.S(602,519) curated (PR #222)

68. IPS phospholipase C, EC 3.1.4.-
   H2O + inositol-P-ceramide D (C26) => 1D-myo-inositol 1-phosphate + ceramide-4 (C26) + 2 H+  (endoplasmic reticulum)
   Genes: ISC1 [YER019W]
   Evidence: PMID 11006294, 18296751
   Note: model.S(602,520) curated (PR #222)

69. Phytosphingosine phosphate lyase, EC 4.1.2.27
   phytosphingosine 1-phosphate => 2-hydroxyhexadecanal + O-phosphoethanolamine  (endoplasmic reticulum)
   Genes: DPL1 [YDR294C]
   Evidence: PMID 18296751, 9334171
   MetaNetX MNXR103262

70. sphinganine phosphate lyase, EC 4.1.2.27
   sphinganine 1-phosphate => hexadecanal + O-phosphoethanolamine  (endoplasmic reticulum)
   Genes: DPL1 [YDR294C]
   Evidence: PMID 18296751, 9334171
   KEGG R02464; MetaNetX MNXR104365

71. sphingoid base-phosphate phosphatase (phytosphingosine 1-phosphate), EC 3.1.3.-
   H2O + phytosphingosine 1-phosphate => phosphate + phytosphingosine  (endoplasmic reticulum)
   Genes: LCB3 [YJL134W] or YSR3 [YKR053C]
   Evidence: PMID 18296751, 9353337, 9419344
   MetaNetX MNXR104281

72. ceramide-2 synthase (24C), EC 2.3.1.24
   phytosphingosine + tetracosanoyl-CoA => ceramide-2 (C24) + coenzyme A + H+  (endoplasmic reticulum)
   Genes: LAC1 [YKL008C] and LAG1 [YHL003C] and LIP1 [YMR298W]
   Evidence: PMID 11387200, 15692566, 18296751
   MetaNetX MNXR126660

73. ceramide-2 synthase (26C), EC 2.3.1.24
   hexacosanoyl-CoA + phytosphingosine => ceramide-2 (C26) + coenzyme A + H+  (endoplasmic reticulum)
   Genes: LAC1 [YKL008C] and LAG1 [YHL003C] and LIP1 [YMR298W]
   Evidence: PMID 11387200, 15692566, 18296751
   KEGG R06527; MetaNetX MNXR126618
   Note: MetaNetX ID curated (PR #220) | alternative MetaNetX ID MNXR110323 (PR #220)

74. sphingoid base-phosphate phosphatase (sphinganine 1-phosphatase), EC 3.1.3.-
   H2O + sphinganine 1-phosphate => phosphate + sphinganine  (endoplasmic reticulum)
   Genes: LCB3 [YJL134W] or YSR3 [YKR053C]
   Evidence: PMID 18296751, 9353337, 9419344
   KEGG R06520; MetaNetX MNXR104280

75. ceramide-1 synthase (24C), EC 2.3.1.24
   sphinganine + tetracosanoyl-CoA => ceramide-1 (C24) + coenzyme A + H+  (endoplasmic reticulum)
   Genes: LAC1 [YKL008C] and LAG1 [YHL003C] and LIP1 [YMR298W]
   Evidence: PMID 11387200, 15692566, 18296751
   MetaNetX MNXR126659

76. ceramide-1 synthase (26C), EC 2.3.1.24
   hexacosanoyl-CoA + sphinganine => ceramide-1 (C26) + coenzyme A + H+  (endoplasmic reticulum)
   Genes: LAC1 [YKL008C] and LAG1 [YHL003C] and LIP1 [YMR298W]
   Evidence: PMID 11387200, 15692566, 18296751
   KEGG R06517; MetaNetX MNXR126619
   Note: MetaNetX ID curated (PR #220) | alternative MetaNetX ID MNXR110315 (PR #220)

77. phytosphingosine synthesis, EC 1.-.-.-
   H+ + NADPH + oxygen + sphinganine => H2O + NADP(+) + phytosphingosine  (endoplasmic reticulum)
   Genes: SUR2 [YDR297W]
   Evidence: PMID 18296751, 9368039
   KEGG R06525; MetaNetX MNXR103263
   Note: MetaNetX ID curated (PR #220) | alternative MetaNetX ID MNXR110321 (PR #220)

Genes: SUR2, SCS7, LAC1, LAG1, LIP1, ISC1, DPL1, LCB3, YSR3